Cell wall biosynthesis in Escherichia coli KTE86
Subsystem of AGORA2 Escherichia coli KTE86, a genome-scale metabolic model of Escherichia coli KTE86, version 2.01. It holds 39 reactions and 38 genes.

1. R07384 (CDPEAS)
   CMP + 2 H+ + Plasmenylethanolamine <=> 1-Alkenyl-2-acylglycerol + CDP-ethanolamine(1-)  (cytosol)
   Genes: WP_000964131.1 or A1W5_RS22260

2. Ethanolamine ammonia-lyase (ETHAAL), EC 4.3.1.7
   Ethanolamine => Acetaldehyde + Ammonium  (cytosol)
   Genes: A1W5_RS08305 or (WP_000372316.1 or A1W5_RS08310) or (WP_000423742.1 or A1W5_RS14820)

3. Ethanolamine phosphorylase (ETHAP), EC 4.99.1.-
   Ethanolamine + phosphate => (2-Aminoethyl)phosphonate + Hydrogen peroxide  (cytosol)
   Genes: A1W5_RS03105

4. glucosamine-1-phosphate N-acetyltransferase (G1PACT), EC 2.3.1.157
   Acetyl-CoA + D-Glucosamine 1-phosphate => N-Acetyl-D-glucosamine 1-phosphate + CoA + H+  (cytosol)
   Genes: 1182691.3.4332_5_4.peg

5. glutamine synthetase (uaaAgld) (GLNSP1), EC 6.3.1.2
   ATP + Ammonium + Undecaprenyl-diphospho-N-acetylmuramoyl-(N-acetylglucosamine)-L-alanyl-D-glutamyl-L-lysyl-D-alanyl-D-alanine => ADP + H+ + phosphate + Undecaprenyl-diphospho-N-acetylmuramoyl-(N-acetylglucosamine)-L-alanyl-D-glutaminyl-L-lysyl-D-alanyl-D-alanine  (cytosol)
   Genes: A1W5_RS00510

6. 3-hydroxybutyryl-CoA dehydrogenase (HBCD), EC 1.1.1.157
   3-hydroxyadipyl-CoA + NAD+ => 2 H+ + NADH + 3-Oxoadipyl-CoA  (cytosol)

7. Hexadecanoyl(palmitoyl)-glycerol-3-phosphate O-acyltransferase (HDG3PACT)
   Glycerol 3-phosphate + fa6coa,Iso-C16:0 CoA Isohexadecanoyl-CoA <=> 1-hexadecanoyl-sn-glycerol 3-phosphate + CoA  (cytosol)
   Genes: (A1W5_RS17025 or WP_001272796.1) or (A1W5_RS04575 and A1W5_RS15025)

8. phosphoglucosamine mutase (PGAMT), EC 5.4.2.10
   D-Glucosamine 1-phosphate <=> D-Glucosamine 6-phosphate  (cytosol)
   Genes: 1182691.3.3759_3.peg

9. Stearoyl-glycerol-3-phosphate O-acyltransferase (SGAT)
   Glycerol 3-phosphate + Stearoyl-CoA (n-C18:0CoA) => 1-octadecanoyl-sn-glycerol 3-phosphate + CoA  (cytosol)
   Genes: (WP_001272796.1 or A1W5_RS17025) or (A1W5_RS15025 and A1W5_RS04575)

10. Tetradecanoyl-CoA(myristoyl)-glycerol-3-phosphate O-acyltransferase (TDG3PACT)
   Glycerol 3-phosphate + Tetradecanoyl-CoA (n-C14:0CoA) <=> 1-tetradecanoyl-sn-glycerol 3-phosphate + CoA  (cytosol)
   Genes: (WP_001272796.1 or A1W5_RS17025) or (A1W5_RS04575 and A1W5_RS15025)

11. dTDP-4-amino-4,6-dideoxy-D-glucose transaminase (TDPAGTA), EC 2.6.1.59
   dTDP-4-dehydro-6-deoxy-alpha-D-glucose(2-) + L-glutamate => 2-Oxoglutarate + dTDP-4-amino-4,6-dideoxy-D-galactose  (cytosol)
   Genes: A1W5_RS01005

12. dTDP-4-amino-4,6-dideoxy-D-glucose acetyltransferase (TDPADGAT), EC 2.3.1.210
   Acetyl-CoA + dTDP-4-amino-4,6-dideoxy-D-galactose => CoA + dTDP-4-acetamido-4,6-dideoxy-D-galactose + H+  (cytosol)
   Genes: A1W5_RS01010

13. DTDP-4-Dehydrorhamnose 3, 5-Epimerase (TDPDRE), EC 5.1.3.13
   dTDP-4-dehydro-6-deoxy-alpha-D-glucose(2-) => dTDP-4-dehydro-6-deoxy-L-mannose(2-)  (cytosol)
   Genes: WP_001028394.1 or A1W5_RS10185

14. myristoyl-lipoteichoic acid synthesis (n=24), linked, N-acetylglucosamine substituted (TECA5S140), EC 2.7.8.-
   Myristoyllipoteichoic acid (n=24), linked, unsubstituted + 24 UDP-N-acetyl-alpha-D-glucosamine(2-) <=> 24 H+ + Myristoyllipoteichoic acid (n=24), linked, N-acetyl-D-glucosamine + 24 UDP  (cytosol)
   Genes: A1W5_RS01040

15. palmitoyl-lipoteichoic acid synthesis (n=24), linked, N-acetylglucosamine substituted (TECA5S160), EC 2.7.8.-
   Palmitoyllipoteichoic acid (n=24), linked, unsubstituted + 24 UDP-N-acetyl-alpha-D-glucosamine(2-) <=> 24 H+ + Palmitoyllipoteichoic acid (n=24), linked, N-acetyl-D-glucosamine + 24 UDP  (cytosol)
   Genes: A1W5_RS01040

16. stearoyl-lipoteichoic acid synthesis (n=24), linked, N-acetylglucosamine substituted (TECA5S180), EC 2.7.8.-
   Stearoyllipoteichoic acid (n=24), linked, unsubstituted + 24 UDP-N-acetyl-alpha-D-glucosamine(2-) <=> 24 H+ + Stearoyllipoteichoic acid (n=24), linked, N-acetyl-D-glucosamine + 24 UDP  (cytosol)
   Genes: A1W5_RS01040

17. anteisopentadecanoyl-lipoteichoic acid synthesis (n=24), linked, N-acetylglucosamine substituted (TECA5SAI15), EC 2.7.8.-
   Anteisopentadecanoyllipoteichoic acid (n=24), linked, unsubstituted + 24 UDP-N-acetyl-alpha-D-glucosamine(2-) <=> Anteisopentadecanoyllipoteichoic acid (n=24), linked, N-acetyl-D-glucosamine + 24 H+ + 24 UDP  (cytosol)
   Genes: A1W5_RS01040

18. anteisoheptadecanoyl-lipoteichoic acid synthesis (n=24), linked, N-acetylglucosamine substituted (TECA5SAI17), EC 2.7.8.-
   Anteisoheptadecanoyllipoteichoic acid (n=24), linked, unsubstituted + 24 UDP-N-acetyl-alpha-D-glucosamine(2-) <=> Anteisoheptadecanoyllipoteichoic acid (n=24), linked, N-acetyl-D-glucosamine + 24 H+ + 24 UDP  (cytosol)
   Genes: A1W5_RS01040

19. isotetradecanoyl-lipoteichoic acid synthesis (n=24), linked, N-acetylglucosamine substituted (TECA5SI14), EC 2.7.8.-
   Isotetradecanoyllipoteichoic acid (n=24), linked, unsubstituted + 24 UDP-N-acetyl-alpha-D-glucosamine(2-) <=> 24 H+ + Isotetradecanoyllipoteichoic acid (n=24), linked, N-acetyl-D-glucosamine + 24 UDP  (cytosol)
   Genes: A1W5_RS01040

20. isopentadecanoyl-lipoteichoic acid synthesis (n=24), linked, N-acetylglucosamine substituted (TECA5SI15), EC 2.7.8.-
   Isopentadecanoyllipoteichoic acid (n=24), linked, unsubstituted + 24 UDP-N-acetyl-alpha-D-glucosamine(2-) <=> 24 H+ + Isopentadecanoyllipoteichoic acid (n=24), linked, N-acetyl-D-glucosamine + 24 UDP  (cytosol)
   Genes: A1W5_RS01040

21. isohexadecanoyl-lipoteichoic acid synthesis (n=24), linked, N-acetylglucosamine substituted (TECA5SI16), EC 2.7.8.-
   Isohexadecanoyllipoteichoic acid (n=24), linked, unsubstituted + 24 UDP-N-acetyl-alpha-D-glucosamine(2-) <=> 24 H+ + Isohexadecanoyllipoteichoic acid (n=24), linked, N-acetyl-D-glucosamine + 24 UDP  (cytosol)
   Genes: A1W5_RS01040

22. isoheptadecanoyl-lipoteichoic acid synthesis (n=24), linked, N-acetylglucosamine substituted (TECA5SI17), EC 2.7.8.-
   Isoheptadecanoyllipoteichoic acid (n=24), linked, unsubstituted + 24 UDP-N-acetyl-alpha-D-glucosamine(2-) <=> 24 H+ + Isoheptadecanoyllipoteichoic acid (n=24), linked, N-acetyl-D-glucosamine + 24 UDP  (cytosol)
   Genes: A1W5_RS01040

23. UDP-N-acetylenolpyruvoylglucosamine reductase (UAPGR), EC 1.1.1.158
   H+ + NADPH + UDP-N-acetyl-3-O-(1-carboxyvinyl)-D-glucosamine => NADP+ + UDP-N-acetylmuramate  (cytosol)
   Genes: A1W5_RS17400 or WP_001016664.1

24. UDP-N-acetylmuramoyl-L-alanine synthetase (UAMAS), EC 6.3.2.8
   L-alanine + ATP + UDP-N-acetylmuramate => ADP + H+ + phosphate + UDP-N-acetylmuramoyl-L-alanine  (cytosol)
   Genes: A1W5_RS22240 or (WP_000030926.1 or WP_000919226.1)

25. UDP-N-acetylmuramoyl-L-alanyl-D-glutamate synthetase (UAMAGS), EC 6.3.2.9
   ATP + D-Glutamate + UDP-N-acetylmuramoyl-L-alanine => ADP + H+ + phosphate + UDP-N-acetylmuramoyl-L-alanyl-D-glutamate  (cytosol)
   Genes: A1W5_RS22255

26. UDP-N-acetylmuramoyl-L-alanyl-D-glutamate:L-lysine ligase (AMAGLL)
   ATP + L-lysine + UDP-N-acetylmuramoyl-L-alanyl-D-glutamate <=> ADP + H+ + phosphate + UDP-N-acetylmuramoyl-L-alanyl-alpha-D-glutamyl-L-lysine  (cytosol)
   Genes: A1W5_RS05990 or WP_000192751.1

27. UDP-N-acetylmuramoyl-L-alanyl-D-glutamyl-meso-2,6-diaminopimelate synthetase (UAAGDS), EC 6.3.2.13
   meso-2,6-Diaminoheptanedioate + ATP + UDP-N-acetylmuramoyl-L-alanyl-D-glutamate => ADP + H+ + phosphate + UDP-N-acetylmuramoyl-L-alanyl-D-gamma-glutamyl-meso-2,6-diaminopimelate  (cytosol)
   Genes: A1W5_RS22270

28. UDP-N-acetylmuramoyl-L-alanyl-D-glutamyl-meso-2,6-diaminopimeloyl-D-alanyl-D-alanine synthetase (UGMDDS), EC 6.3.2.15
   D-Alanyl-D-alanine + ATP + UDP-N-acetylmuramoyl-L-alanyl-D-gamma-glutamyl-meso-2,6-diaminopimelate => ADP + H+ + phosphate + UDP-N-acetylmuramoyl-L-alanyl-D-glutamyl-meso-2,6-diaminopimeloyl-D-alanyl-D-alanine  (cytosol)

29. phospho-N-acetylmuramoyl-pentapeptide-transferase (meso-2,6-diaminopimelate) (PAPPT3), EC 2.7.8.13
   Undecaprenyl phosphate + UDP-N-acetylmuramoyl-L-alanyl-D-glutamyl-meso-2,6-diaminopimeloyl-D-alanyl-D-alanine => Undecaprenyl-diphospho-N-acetylmuramoyl-L-alanyl-D-glutamyl-meso-2,6-diaminopimeloyl-D-alanyl-D-alanine + UMP  (cytosol)
   Genes: A1W5_RS22260 or WP_000964131.1

30. UDP-N-acetylglucosamine-N-acetylmuramyl-(pentapeptide)pyrophosphoryl-undecaprenol N-acetylglucosamine transferase (UAGPT3), EC 2.4.1.227
   UDP-N-acetyl-alpha-D-glucosamine(2-) + Undecaprenyl-diphospho-N-acetylmuramoyl-L-alanyl-D-glutamyl-meso-2,6-diaminopimeloyl-D-alanyl-D-alanine => H+ + Undecaprenyl-diphospho-N-acetylmuramoyl-(N-acetylglucosamine)-L-ala-D-glu-meso-2,6-diaminopimeloyl-D-ala-D-ala + UDP  (cytosol)
   Genes: A1W5_RS22245 or WP_000016564.1

31. glutamine synthetase (uaagmda) (GLNSP3), EC 6.3.1.2
   ATP + Ammonium + Undecaprenyl-diphospho-N-acetylmuramoyl-(N-acetylglucosamine)-L-ala-D-glu-meso-2,6-diaminopimeloyl-D-ala-D-ala => ADP + H+ + phosphate + Undecaprenyl-diphospho-N-acetylmuramoyl-(N-acetylglucosamine)-L-alanyl-D-glutaminyl-meso-2,6-diaminopimeloyl-D-alanyl-D-alanine  (cytosol)
   Genes: A1W5_RS00510

32. Peptidoglycan subunit synthesis (PEPGLY)
   Peptidoglycan polymer (n-1 subunits) + H+ + Undecaprenyl-diphospho-N-acetylmuramoyl-(N-acetylglucosamine)-L-ala-D-glu-meso-2,6-diaminopimeloyl-D-ala-D-ala => Peptidoglycan polymer (n subunits) + CO2 + Undecaprenyl diphosphate  (cytosol)
   Genes: A1W5_RS21940 or A1W5_RS02995

33. undecaprenyl-diphosphatase (UDCPDP), EC 3.6.1.27
   H2O + Undecaprenyl diphosphate => H+ + phosphate + Undecaprenyl phosphate  (cytosol)
   Genes: WP_001305111.1 or A1W5_RS04585 or WP_000892317.1

34. UDP-N-acetylglucosamine:undecaprenylphosphate N-acetylglucosamine -1-phosphate transferase (ACGAMT), EC 2.7.8.33
   UDP-N-acetyl-alpha-D-glucosamine(2-) + Undecaprenyl phosphate => UMP + Undecaprenyl diphospho N-acetyl-glucosamine  (cytosol)
   Genes: A1W5_RS01040

35. phospho-N-acetylmuramoyl-pentapeptide-transferase (gamma-glutamate) (PAPPT2), EC 2.7.8.13
   UDP-N-acetylmuramoyl-L-alanyl-gamma-D-glutamyl-L-lysyl-D-alanyl-D-alanine + Undecaprenyl phosphate => Undecaprenyl-diphospho-N-acetylmuramoyl-L-alanyl-gamma-D-glutamyl-L-lysyl-D-alanyl-D-alanine + UMP  (cytosol)
   Genes: A1W5_RS22260 or WP_000964131.1

36. UDP-N-acetylglucosamine-N-acetylmuramyl-(pentapeptide)pyrophosphoryl-undecaprenol N-acetylglucosamine transferase (UAGPT2), EC 2.4.1.227
   Undecaprenyl-diphospho-N-acetylmuramoyl-L-alanyl-gamma-D-glutamyl-L-lysyl-D-alanyl-D-alanine + UDP-N-acetyl-alpha-D-glucosamine(2-) => H+ + Undecaprenyl-diphospho-N-acetylmuramoyl-(N-acetylglucosamine)-L-alanyl-gamma-D-glutamyl-L-lysyl-D-alanyl-D-alanine + UDP  (cytosol)
   Genes: WP_000016564.1 or A1W5_RS22245

37. glutamine synthetase (uaaGgla) (GLNSP2), EC 6.3.1.2
   ATP + Ammonium + Undecaprenyl-diphospho-N-acetylmuramoyl-(N-acetylglucosamine)-L-alanyl-gamma-D-glutamyl-L-lysyl-D-alanyl-D-alanine => ADP + H+ + phosphate + Undecaprenyl-diphospho-N-acetylmuramoyl-(N-acetylglucosamine)-L-alanyl-D-isoglutaminyl-L-lysyl-D-alanyl-D-alanine  (cytosol)
   Genes: A1W5_RS00510

38. Undecaprenyl diphosphate synthase (UDCPDPS), EC 2.5.1.31
   Farnesyl diphosphate + 8 Isopentenyl diphosphate => 8 Diphosphate + Undecaprenyl diphosphate  (cytosol)
   Genes: A1W5_RS21825

39. URFGTT, EC 2.1.1.-
   2-Octaprenyl-6-methoxy-1,4-benzoquinone + S-Adenosyl-L-methionine => 2-Octaprenyl-3-methyl-6-methoxy-1,4-benzoquinone + S-Adenosyl-L-homocysteine + H+  (cytosol)
   Genes: 1182691.3.4450_13.peg

Genes: A1W5_RS01040, A1W5_RS05990, WP_000192751.1, WP_000964131.1, A1W5_RS22260, A1W5_RS08305, WP_000372316.1, A1W5_RS08310, WP_000423742.1, A1W5_RS14820, A1W5_RS03105, 1182691.3.4332_5_4.peg, A1W5_RS00510, A1W5_RS17025, WP_001272796.1, A1W5_RS04575, A1W5_RS15025, A1W5_RS21940, A1W5_RS02995, 1182691.3.3759_3.peg, A1W5_RS01010, A1W5_RS01005, WP_001028394.1, A1W5_RS10185, A1W5_RS22270, WP_000016564.1, A1W5_RS22245, A1W5_RS22255, A1W5_RS22240, WP_000030926.1, WP_000919226.1, A1W5_RS17400, WP_001016664.1, WP_001305111.1, A1W5_RS04585, WP_000892317.1, A1W5_RS21825, 1182691.3.4450_13.peg